AGORA 1.03 Gemella morbillorum M424: Nucleotide interconversion
Organism: Gemella morbillorum M424
57 reactions and 25 genes.

reaction | equation | compartment | EC | gene rule | PMID
deoxycytidine kinase | ATP + Deoxycytidine ⇌ ADP + dCMP + H+ | cytosol | - | - | -
Cytidylate Kinase (dCMP) | ATP + dCMP ⇌ ADP + dCDP | cytosol | 2.7.4.13, 2.7.4.14, 2.7.4.25 | g.2334.peg.676 | -
adenylate kinase (dCTP) | AMP + dCTP ⇌ ADP + dCDP | cytosol | - | 562982.3.peg.1143 | -
Nucleoside-Diphosphate Kinase (ATP:dCDP) | ATP + dCDP ⇌ ADP + dCTP | cytosol | 2.7.4.6 | - | -
Adenylate Kinase | AMP + ATP ⇌ 2 ADP | cytosol | 2.7.4.3 | 562982.3.peg.1143 | -
Adentylate Kinase (GTP) | AMP + GTP ⇌ ADP + GDP | cytosol | 2.7.4.10, 2.7.4.4 | 562982.3.peg.1143 | -
Adenylate Cyclase | ATP → 3,5-cyclic AMP(1-) + Diphosphate | cytosol | 4.6.1.1 | g.2334.peg.28 or g.2334.peg.28 | -
Adenosine Kinase | Adenosine + ATP → ADP + AMP + H+ | cytosol | 2.7.1.20, 2.7.1.74 | g.2334.peg.939 | -
ADPribose Diphosphatase | ADPribose + H2O → AMP + 2 H+ + alpha-D-Ribose 5-phosphate | cytosol | 3.6.1.13 | g.2334.peg.1011 or g.2334.peg.858 | -
Adenylosuccinate Synthase | L-aspartate(1-) + GTP + IMP → N6-(1,2-Dicarboxyethyl)-AMP + GDP + 2 H+ + phosphate | cytosol | 6.3.4.4 | 562982.3.peg.283 | -
3, 5-Bisphosphate Nucleotidase | H2O + adenosine 3,5-bismonophosphate(4-) → AMP + phosphate | cytosol | 3.1.3.7, 3.1.3.97 | unknown gene | -
ATPcytidine 5-Phosphotransferase | ATP + Cytidine → ADP + CMP + H+ | cytosol | 2.7.1.213, 2.7.1.48 | g.2334.peg.1001 | -
cytidine kinase (GTP) | Cytidine + GTP → CMP + GDP + H+ | cytosol | 2.7.1.213, 2.7.1.48 | g.2334.peg.1001 | -
Cytidylate Kinase (CMP) | ATP + CMP ⇌ ADP + CDP | cytosol | 2.7.4.14, 2.7.4.25 | g.2334.peg.676 | -
adenylate kinase (CTP) | AMP + CTP ⇌ ADP + CDP | cytosol | - | 562982.3.peg.1143 | -
Nucleoside-Diphosphate Kinase (ATP:CDP) | ATP + CDP ⇌ ADP + CTP | cytosol | 2.7.4.6 | - | -
ribonucleoside-triphosphate reductase (CTP) | CTP + Reduced thioredoxin → dCTP + H2O + Oxidized thioredoxin | cytosol | 1.17.4.2 | g.2334.peg.149 | -
Ribonucleoside-Diphosphate Reductase (CDP) | CDP + Reduced thioredoxin → dCDP + H2O + Oxidized thioredoxin | cytosol | 1.17.4.1 | g.2334.peg.1629 and g.2334.peg.1081 and g.2334.peg.1192 | -
Deoxyuridine Kinase (ATP:Deoxyuridine) | ATP + Deoxyuridine → ADP + dUMP + H+ | cytosol | 2.7.1.145, 2.7.1.21 | g.2334.peg.583 | -
Thymidylate Synthase | dUMP + 5,10-Methylenetetrahydrofolate → 7,8-Dihydrofolate + dTMP | cytosol | 2.1.1.45 | g.2334.peg.215 | -
DTMP Kinase | ATP + dTMP → ADP + dTDP | cytosol | 2.7.4.12, 2.7.4.13, 2.7.4.9 | g.2334.peg.218 | -
adenylate kinase (dTTP) | AMP + dTTP ⇌ ADP + dTDP | cytosol | - | 562982.3.peg.1143 | -
Nucleoside-Diphosphate Kinase (ATP:dTDP) | ATP + dTDP ⇌ ADP + dTTP | cytosol | 2.7.4.6 | - | -
ATP:dUMP Phosphotransferase | ATP + dUMP ⇌ ADP + dUDP | cytosol | - | g.2334.peg.678 | -
adenylate kinase (dUTP) | AMP + dUTP ⇌ ADP + dUDP | cytosol | - | 562982.3.peg.1143 | -
Nucleoside-Diphosphate Kinase (ATP:dUDP) | ATP + dUDP ⇌ ADP + dUTP | cytosol | 2.7.4.6 | - | -
Deoxyuridine Phosphorylase | Deoxyuridine + phosphate ⇌ 2-Deoxy-D-ribose 1-phosphate + uracil | cytosol | 2.4.2.1, 2.4.2.2, 2.4.2.3 | (g.2334.peg.984 or g.2334.peg.1023) or g.2334.peg.715 | -
IMP Dehydrogenase | H2O + IMP + NAD+ → H+ + NADH + Xanthosine 5-phosphate | cytosol | 1.1.1.205 | 562982.3.peg.1054 | -
GMP Synthase | ATP + L-glutamine + H2O + Xanthosine 5-phosphate → AMP + L-glutamate(1-) + GMP + 2 H+ + Diphosphate | cytosol | 6.3.5.2 | 562982.3.peg.1444 | -
Guanylate Kinase (GMP:ATP) | ATP + GMP ⇌ ADP + GDP | cytosol | 2.7.4.8 | g.2334.peg.678 or g.2334.peg.678 | -
guanylate kinase (GMPdATP) | dATP + GMP ⇌ dADP + GDP | cytosol | 2.7.4.8 | g.2334.peg.678 | -
adenylate kinase (dATP) | AMP + dATP ⇌ ADP + dADP | cytosol | - | 562982.3.peg.1143 | -
Nucleoside-Diphosphate Kinase (ATP:dADP) | ATP + dADP ⇌ ADP + dATP | cytosol | 2.7.4.6 | - | -
ATP:AMP Phosphotransferase Ec:2.7.4.11 | ATP + dAMP(2-) ⇌ ADP + dADP | cytosol | - | g.2334.peg.802 | -
Nucleoside-Diphosphate Kinase (ATP:GDP) | ATP + GDP ⇌ ADP + GTP | cytosol | 2.7.4.6 | - | -
Nucleoside-Diphosphate Kinase (ATP:UDP) | ATP + UDP ⇌ ADP + UTP | cytosol | 2.7.4.6 | - | -
CTP Synthase (NH3) | ATP + Ammonium + UTP → ADP + CTP + 2 H+ + phosphate | cytosol | 6.3.4.2 | g.2334.peg.1342 | -
UTPcytidine 5-phosphotransferase | Cytidine + UTP → CMP + H+ + UDP | cytosol | - | g.2334.peg.1001 | -
ribonucleoside-triphosphate reductase (UTP) | Reduced thioredoxin + UTP → dUTP + H2O + Oxidized thioredoxin | cytosol | 1.17.4.2 | g.2334.peg.149 | -
Uridine triphosphate:AMP phosphotransferase | AMP + UTP ⇌ ADP + UDP | cytosol | - | 562982.3.peg.1143 | -
Purine-Nucleoside Phosphorylase (Adenosine) | Adenosine + phosphate ⇌ Adenine + alpha-D-Ribose 1-phosphate | cytosol | 2.4.2.1 | g.2334.peg.1023 or g.2334.peg.984 | -
Purine-Nucleoside Phosphorylase (Xanthosine) | phosphate + xanthosine ⇌ alpha-D-Ribose 1-phosphate + Xanthine | cytosol | 2.4.2.-, 2.4.2.1 | g.2334.peg.1023 or g.2334.peg.984 | -
Ribonucleoside-Diphosphate Reductase (ADP) | ADP + Reduced thioredoxin → dADP + H2O + Oxidized thioredoxin | cytosol | 1.17.4.1 | g.2334.peg.1192 and g.2334.peg.1629 and g.2334.peg.1081 | -
Ribonucleoside-Diphosphate Reductase (GDP) | GDP + Reduced thioredoxin → dGDP + H2O + Oxidized thioredoxin | cytosol | 1.17.4.1 | g.2334.peg.1629 and g.2334.peg.1081 and g.2334.peg.1192 | -
adenylate kinase (dGTP) | AMP + dGTP ⇌ ADP + dGDP | cytosol | - | 562982.3.peg.1143 | -
Deoxyguanylate Kinase (dGMP:ATP) | ATP + dGMP ⇌ ADP + dGDP | cytosol | 2.7.4.12, 2.7.4.13, 2.7.4.8 | g.2334.peg.678 or g.2334.peg.678 | -
Nucleoside-Diphosphate Kinase (ATP:dGDP) | ATP + dGDP ⇌ ADP + dGTP | cytosol | 2.7.4.6 | - | -
Nucleoside triphosphate tripolyhydrolase | dGTP + H2O → Deoxyguanosine + triphosphate(5-) | cytosol | 3.1.5.1 | g.2334.peg.605 | -
ATP:Deoxyguanosine 5-Phosphotransferase | ATP + Deoxyguanosine → ADP + dGMP + H+ | cytosol | - | - | -
adenylate kinase (Inorganic triphosphate) | AMP + triphosphate(5-) ⇌ ADP + Diphosphate | cytosol | 2.7.4.3 | g.2334.peg.802 | -
Ribonucleoside-Diphosphate Reductase (UDP) | Reduced thioredoxin + UDP → dUDP + H2O + Oxidized thioredoxin | cytosol | 1.17.4.1 | g.2334.peg.1629 and g.2334.peg.1081 and g.2334.peg.1192 | -
ribonucleoside-triphosphate reductase (ATP) | ATP + Reduced thioredoxin → dATP + H2O + Oxidized thioredoxin | cytosol | 1.17.4.2 | g.2334.peg.149 | -
ribonucleoside-triphosphate reductase (GTP) | GTP + Reduced thioredoxin → dGTP + H2O + Oxidized thioredoxin | cytosol | 1.17.4.2 | g.2334.peg.149 | -
Thymidine Kinase (ATP:Thymidine) | ATP + Thymidine → ADP + dTMP + H+ | cytosol | 2.7.1.145, 2.7.1.21 | g.2334.peg.583 | -
UMP Kinase | ATP + UMP ⇌ ADP + UDP | cytosol | 2.7.4.14, 2.7.4.22, 2.7.4.4 | 562982.3.peg.150 | -
ITPcytidine 5-phosphotransferase | Cytidine + ITP(3-) → CMP + H+ + IDP(3-) | cytosol | - | g.2334.peg.676 | -
Nucleoside-Diphosphate Kinase (ATP:IDP) | ATP + IDP(3-) ⇌ ADP + ITP(3-) | cytosol | 2.7.4.6 | - | -

Genes: 562982.3.peg.1143, g.2334.peg.802, g.2334.peg.28, g.2334.peg.939, g.2334.peg.1011, g.2334.peg.858, 562982.3.peg.283, g.2334.peg.1342, g.2334.peg.1001, g.2334.peg.676, g.2334.peg.678, g.2334.peg.218, g.2334.peg.583, g.2334.peg.984, g.2334.peg.1023, g.2334.peg.715, 562982.3.peg.1444, 562982.3.peg.1054, g.2334.peg.605, g.2334.peg.1192, g.2334.peg.1629, g.2334.peg.1081, g.2334.peg.149, g.2334.peg.215, 562982.3.peg.150